Biosynthesis of amino acids - Thermococcus thioreducens
KEGG pathway ttd01230
Organism: Thermococcus thioreducens (Prokaryotes > Archaea > Methanobacteriota > Thermococcus)
Projected from a reference pathway through KEGG orthologs, so not all of it need apply to this organism.
Only part of this genome's gene assignments is listed here.
Class: Pathway map

This map presents a modular architecture of the biosynthesis pathways of twenty amino acids, which may be viewed as consisting of the core part and its extensions. The core part is the KEGG module for conversion of three-carbon compounds from glyceraldehyde-3P to pyruvate, together with the pathways around serine and glycine. This KEGG module is the most conserved one in the KEGG MODULE database and is found in almost all the completely sequenced genomes. The extensions are the pathways containing the reaction modules RM001, RM033, RM032, and RM002 for biosynthesis of branched-chain amino acids (left) and basic amino acids (bottom), and the pathways for biosynthesis of histidine and aromatic amino acids (top right). It is interesting to note that the so-called essential amino acids that cannot be synthesized in human and other organisms generally appear in these extensions. Furthermore, the bottom extension of basic amino acids appears to be most divergent containing multiple pathways for lysine biosynthesis and multiple gene sets for arginine biosynthesis.

Glycolysis, core module involving three-carbon compounds (module M00002, complete in this genome)
1) Glycerone phosphate <=> D-Glyceraldehyde 3-phosphate. D-Glyceraldehyde 3-phosphate <=> Glycerone phosphate (R01015, EC 5.3.1.1). Catalysed by triosephosphate isomerase (TIM): A3L14_00085.
2) D-Glyceraldehyde 3-phosphate <=> 3-Phospho-D-glyceroyl phosphate. D-Glyceraldehyde 3-phosphate + Orthophosphate + NAD+ <=> 3-Phospho-D-glyceroyl phosphate + NADH + H+ (R01061, EC 1.2.1.59). Catalysed by glyceraldehyde-3-phosphate dehydrogenase (NAD(P)+) (phosphorylating): A3L14_05775. Alternatively: D-Glyceraldehyde 3-phosphate + Orthophosphate + NADP+ <=> 3-Phospho-D-glyceroyl phosphate + NADPH + H+ (R01063, EC 1.2.1.59). Catalysed by glyceraldehyde-3-phosphate dehydrogenase (NAD(P)+) (phosphorylating): A3L14_05775.
3) 3-Phospho-D-glyceroyl phosphate <=> 3-Phospho-D-glycerate. ATP + 3-Phospho-D-glycerate <=> ADP + 3-Phospho-D-glyceroyl phosphate (R01512, EC 2.7.2.3). Catalysed by phosphoglycerate kinase: A3L14_08100.
  Alternative to steps 2-3: D-Glyceraldehyde 3-phosphate => 3-Phospho-D-glycerate. D-Glyceraldehyde 3-phosphate + H2O + 2 Oxidized ferredoxin <=> 3-Phospho-D-glycerate + 2 H+ + 2 Reduced ferredoxin (R07159, EC 1.2.7.6). Catalysed by glyceraldehyde-3-phosphate dehydrogenase (ferredoxin): A3L14_10725.
4) 3-Phospho-D-glycerate <=> 2-Phospho-D-glycerate. 2-Phospho-D-glycerate <=> 3-Phospho-D-glycerate (R01518, EC 5.4.2.12). Catalysed by 2,3-bisphosphoglycerate-independent phosphoglycerate mutase: A3L14_04535.
5) 2-Phospho-D-glycerate <=> Phosphoenolpyruvate. 2-Phospho-D-glycerate <=> Phosphoenolpyruvate + H2O (R00658, EC 4.2.1.11). Catalysed by enolase 1/2/3: A3L14_02710, eno (A3L14_11460).
6) Phosphoenolpyruvate => Pyruvate. ATP + Pyruvate <=> ADP + Phosphoenolpyruvate (R00200, EC 2.7.1.40). Catalysed by pyruvate kinase: A3L14_06680.

Pentose phosphate pathway, archaea, fructose-6P => ribose-5P (module M00580, complete in this genome)
1) D-Fructose 6-phosphate <=> D-arabino-Hex-3-ulose 6-phosphate. D-arabino-Hex-3-ulose 6-phosphate <=> D-Fructose 6-phosphate (R05339, EC 5.3.1.27). Catalysed by 3-hexulose-6-phosphate synthase / 6-phospho-3-hexuloisomerase: A3L14_03835.
2) D-arabino-Hex-3-ulose 6-phosphate <=> D-Ribulose 5-phosphate. D-Ribulose 5-phosphate + Formaldehyde <=> D-arabino-Hex-3-ulose 6-phosphate (R05338, EC 4.1.2.43). Catalysed by 3-hexulose-6-phosphate synthase / 6-phospho-3-hexuloisomerase: A3L14_03835.
3) D-Ribulose 5-phosphate <=> D-Ribose 5-phosphate. D-Ribose 5-phosphate <=> D-Ribulose 5-phosphate (R01056, EC 5.3.1.6). Catalysed by ribose 5-phosphate isomerase A: A3L14_03055.

Cysteine biosynthesis, homocysteine + serine => cysteine (module M00338, complete in this genome)
1) L-Serine + L-Homocysteine => L-Cystathionine. L-Serine + L-Homocysteine <=> L-Cystathionine + H2O (R01290, EC 4.2.1.22). Catalysed by cystathionine beta-synthase: A3L14_06990.
2) L-Cystathionine => L-Cysteine. L-Cystathionine + H2O <=> L-Cysteine + Ammonia + 2-Oxobutanoate (R01001, EC 4.4.1.1). Catalysed by cystathionine gamma-lyase: A3L14_06995.

Histidine biosynthesis, PRPP => histidine (module M00026, partly present)
1) 5-Phospho-alpha-D-ribose 1-diphosphate => 1-(5-Phospho-D-ribosyl)-ATP. 1-(5-Phospho-D-ribosyl)-ATP + Diphosphate <=> ATP + 5-Phospho-alpha-D-ribose 1-diphosphate (R01071, EC 2.4.2.17). Catalysed by ATP phosphoribosyltransferase: A3L14_07420; ATP phosphoribosyltransferase regulatory subunit: A3L14_07415.
2) 1-(5-Phospho-D-ribosyl)-ATP => Phosphoribosyl-AMP. 1-(5-Phospho-D-ribosyl)-ATP + H2O <=> Phosphoribosyl-AMP + Diphosphate (R04035, EC 3.6.1.31). Catalysed by phosphoribosyl-AMP cyclohydrolase / phosphoribosyl-ATP pyrophosphohydrolase: A3L14_07450.
3) Phosphoribosyl-AMP => 5-(5-Phospho-D-ribosylaminoformimino)-1-(5-phosphoribosyl)-imidazole-4-carboxamide. Phosphoribosyl-AMP + H2O <=> 5-(5-Phospho-D-ribosylaminoformimino)-1-(5-phosphoribosyl)-imidazole-4-carboxamide (R04037, EC 3.5.4.19). Catalysed by phosphoribosyl-AMP cyclohydrolase / phosphoribosyl-ATP pyrophosphohydrolase: A3L14_07450.
4) 5-(5-Phospho-D-ribosylaminoformimino)-1-(5-phosphoribosyl)-imidazole-4-carboxamide <=> N-(5'-Phospho-D-1'-ribulosylformimino)-5-amino-1-(5''-phospho-D-ribosyl)-4-imidazolecarboxamide (R04640, EC 5.3.1.16). Catalysed by phosphoribosylformimino-5-aminoimidazole carboxamide ribotide isomerase: A3L14_07440.
5) N-(5'-Phospho-D-1'-ribulosylformimino)-5-amino-1-(5''-phospho-D-ribosyl)-4-imidazolecarboxamide => D-erythro-1-(Imidazol-4-yl)glycerol 3-phosphate. N-(5'-Phospho-D-1'-ribulosylformimino)-5-amino-1-(5''-phospho-D-ribosyl)-4-imidazolecarboxamide + L-Glutamine <=> D-erythro-1-(Imidazol-4-yl)glycerol 3-phosphate + 1-(5'-Phosphoribosyl)-5-amino-4-imidazolecarboxamide + L-Glutamate (R04558, EC 4.3.2.10). Catalysed by imidazole glycerol-phosphate synthase subunit HisF: A3L14_07445; imidazole glycerol-phosphate synthase subunit HisH: A3L14_07435.
6) D-erythro-1-(Imidazol-4-yl)glycerol 3-phosphate => 3-(Imidazol-4-yl)-2-oxopropyl phosphate. D-erythro-1-(Imidazol-4-yl)glycerol 3-phosphate <=> 3-(Imidazol-4-yl)-2-oxopropyl phosphate + H2O (R03457, EC 4.2.1.19). Catalysed by imidazoleglycerol-phosphate dehydratase: A3L14_07430.
7) 3-(Imidazol-4-yl)-2-oxopropyl phosphate => L-Histidinol phosphate. L-Histidinol phosphate + 2-Oxoglutarate <=> 3-(Imidazol-4-yl)-2-oxopropyl phosphate + L-Glutamate (R03243, EC 2.6.1.9). Catalysed by histidinol-phosphate aminotransferase: A3L14_06035, A3L14_07455.
8) L-Histidinol phosphate => L-Histidinol. Reaction R03013.
9) L-Histidinol => L-Histidinal. L-Histidinol + NAD+ <=> L-Histidinal + NADH + H+ (R03012, EC 1.1.1.23). Catalysed by histidinol dehydrogenase: A3L14_07425.
10) L-Histidinal => L-Histidine. L-Histidinal + H2O + NAD+ <=> L-Histidine + NADH + H+ (R01163, EC 1.1.1.23). Catalysed by histidinol dehydrogenase: A3L14_07425.

Serine biosynthesis, glycerate-3P => serine (module M00020, partly present)
1) 3-Phospho-D-glycerate <=> 3-Phosphonooxypyruvate. 3-Phospho-D-glycerate + NAD+ <=> 3-Phosphonooxypyruvate + NADH + H+ (R01513, EC 1.1.1.95). Catalysed by D-3-phosphoglycerate dehydrogenase / 2-oxoglutarate reductase: A3L14_10510.
2) 3-Phosphonooxypyruvate <=> O-Phospho-L-serine. Reaction R04173.
3) O-Phospho-L-serine => L-Serine. O-Phospho-L-serine + H2O <=> L-Serine + Orthophosphate (R00582, EC 3.1.3.3). Catalysed by phosphoserine phosphatase: A3L14_08960.

Further reactions
  Pyruvate => (S)-2-Acetolactate. (S)-2-Acetolactate + CO2 <=> 2 Pyruvate (R00226, EC 2.2.1.6). Catalysed by acetolactate synthase I/III small subunit: A3L14_09455.
  2-Oxobutanoate => (S)-2-Aceto-2-hydroxybutanoate. Pyruvate + 2-Oxobutanoate <=> (S)-2-Aceto-2-hydroxybutanoate + CO2 (R08648, EC 2.2.1.6). Catalysed by acetolactate synthase I/III small subunit: A3L14_09455.
  L-Aspartate 4-semialdehyde => (2S,4S)-4-Hydroxy-2,3,4,5-tetrahydrodipicolinate. L-Aspartate 4-semialdehyde + Pyruvate <=> (2S,4S)-4-Hydroxy-2,3,4,5-tetrahydrodipicolinate + H2O (R10147, EC 4.3.3.7). Catalysed by 4-hydroxy-tetrahydrodipicolinate synthase: A3L14_04950, A3L14_07765.
  N-Succinyl-LL-2,6-diaminoheptanedioate => LL-2,6-Diaminoheptanedioate. N-Succinyl-LL-2,6-diaminoheptanedioate + H2O <=> Succinate + LL-2,6-Diaminoheptanedioate (R02734, EC 3.5.1.18). Catalysed by succinyl-diaminopimelate desuccinylase: A3L14_00900, A3L14_10470.
  L-Aspartate 4-semialdehyde => L-Homoserine. L-Homoserine + NAD+ <=> L-Aspartate 4-semialdehyde + NADH + H+ (R01773, EC 1.1.1.3). Catalysed by homoserine dehydrogenase: A3L14_02235.
  L-Aspartate 4-semialdehyde => L-Homoserine. L-Homoserine + NADP+ <=> L-Aspartate 4-semialdehyde + NADPH + H+ (R01775, EC 1.1.1.3). Catalysed by homoserine dehydrogenase: A3L14_02235.
  N-Acetyl-L-citrulline => L-Citrulline. N-Acetyl-L-citrulline + H2O <=> Acetate + L-Citrulline (R09107, EC 3.5.1.16). Catalysed by acetylornithine deacetylase: A3L14_07725.
  L-Methionine => S-Adenosyl-L-methionine. Orthophosphate + Diphosphate + S-Adenosyl-L-methionine <=> ATP + L-Methionine + H2O (R00177, EC 2.5.1.6). Catalysed by S-adenosylmethionine synthetase: A3L14_05185.
  Indoleglycerol phosphate => L-Tryptophan. L-Serine + Indoleglycerol phosphate <=> L-Tryptophan + D-Glyceraldehyde 3-phosphate + H2O (R02722, EC 4.2.1.20). Catalysed by tryptophan synthase beta chain: A3L14_02965.
  N-Acetylornithine => L-Ornithine. N-Acetylornithine + H2O <=> Acetate + L-Ornithine (R00669, EC 3.5.1.16). Catalysed by acetylornithine deacetylase: A3L14_07725.
  Carbamoyl phosphate + L-Ornithine => L-Citrulline. Carbamoyl phosphate + L-Ornithine <=> Orthophosphate + L-Citrulline (R01398, EC 2.1.3.3). Catalysed by ornithine carbamoyltransferase: A3L14_04510.
  O-Phospho-L-homoserine => L-Threonine. O-Phospho-L-homoserine + H2O <=> L-Threonine + Orthophosphate (R01466, EC 4.2.3.1). Catalysed by threonine synthase: A3L14_02835, A3L14_03045, A3L14_09160, A3L14_10250.
  D-Fructose 1,6-bisphosphate <=> D-Glyceraldehyde 3-phosphate. D-Fructose 1,6-bisphosphate <=> Glycerone phosphate + D-Glyceraldehyde 3-phosphate (R01068, EC 4.1.2.13). Catalysed by fructose 1,6-bisphosphate aldolase/phosphatase: A3L14_10700; fructose-bisphosphate aldolase, class I: A3L14_07505.
  (S)-1-Pyrroline-5-carboxylate => L-Proline. L-Proline + NADP+ <=> (S)-1-Pyrroline-5-carboxylate + NADPH + H+ (R01251, EC 1.5.1.2). Catalysed by pyrroline-5-carboxylate reductase: A3L14_07465.
  Phenylpyruvate => L-Phenylalanine. L-Phenylalanine + 2-Oxoglutarate <=> Phenylpyruvate + L-Glutamate (R00694, EC 2.6.1.1, 2.6.1.9). Catalysed by aspartate aminotransferase: A3L14_09295; histidinol-phosphate aminotransferase: A3L14_06035, A3L14_07455.
  3-(4-Hydroxyphenyl)pyruvate => L-Tyrosine. L-Tyrosine + 2-Oxoglutarate <=> 3-(4-Hydroxyphenyl)pyruvate + L-Glutamate (R00734, EC 2.6.1.1, 2.6.1.9). Catalysed by aspartate aminotransferase: A3L14_09295; histidinol-phosphate aminotransferase: A3L14_06035, A3L14_07455.
  D-Ribose 5-phosphate => 5-Phospho-alpha-D-ribose 1-diphosphate. ATP + D-Ribose 5-phosphate <=> AMP + 5-Phospho-alpha-D-ribose 1-diphosphate (R01049, EC 2.7.6.1). Catalysed by ribose-phosphate pyrophosphokinase: A3L14_10100.
  Pyruvate => Oxaloacetate. ATP + Pyruvate + HCO3- <=> ADP + Orthophosphate + Oxaloacetate (R00344, EC 6.4.1.1). Catalysed by pyruvate carboxylase subunit B: A3L14_07510.
  L-Aspartate <=> Oxaloacetate. L-Aspartate + 2-Oxoglutarate <=> Oxaloacetate + L-Glutamate (R00355, EC 2.6.1.1). Catalysed by aspartate aminotransferase: A3L14_09295.
  L-Aspartate => L-Asparagine. ATP + L-Aspartate + L-Glutamine + H2O <=> AMP + Diphosphate + L-Asparagine + L-Glutamate (R00578, EC 6.3.5.4). Catalysed by asparagine synthase (glutamine-hydrolysing): A3L14_08570.
  L-Glutamate => L-Glutamine. ATP + L-Glutamate + Ammonia <=> ADP + Orthophosphate + L-Glutamine (R00253, EC 6.3.1.2). Catalysed by glutamine synthetase: A3L14_00830.
  L-Glutamine => L-Glutamate. 2 L-Glutamate + NADP+ <=> L-Glutamine + 2-Oxoglutarate + NADPH + H+ (R00114, EC 1.4.1.13). Catalysed by glutamate synthase (NADPH) small chain: A3L14_06190, A3L14_09400, A3L14_09930.
  Glycine <=> L-Serine. 5,10-Methylenetetrahydrofolate + Glycine + H2O <=> Tetrahydrofolate + L-Serine (R00945, EC 2.1.2.1). Catalysed by glycine hydroxymethyltransferase: A3L14_06850.
  2-Oxoglutarate <=> L-Glutamate. L-Alanine + 2-Oxoglutarate <=> Pyruvate + L-Glutamate (R00258, EC 2.6.1.2). Catalysed by alanine-synthesizing transaminase: A3L14_03340.
  D-Fructose 6-phosphate <=> D-Fructose 1,6-bisphosphate. ADP + D-Fructose 6-phosphate <=> AMP + D-Fructose 1,6-bisphosphate (R05805, EC 2.7.1.146). Catalysed by ADP-dependent phosphofructokinase/glucokinase: A3L14_03240, A3L14_08235.
  (S)-1-Pyrroline-5-carboxylate => L-Proline. L-Proline + NAD+ <=> (S)-1-Pyrroline-5-carboxylate + NADH + H+ (R01248, EC 1.5.1.2). Catalysed by pyrroline-5-carboxylate reductase: A3L14_07465.
  L-Histidinol => L-Histidine. L-Histidinol + 2 NAD+ + H2O <=> L-Histidine + 2 NADH + 2 H+ (R01158, EC 1.1.1.23). Catalysed by histidinol dehydrogenase: A3L14_07425.

Modules complete in this genome
  Cysteine biosynthesis, homocysteine + serine => cysteine (M00338)
  Glycolysis, core module involving three-carbon compounds (M00002)
  PRPP biosynthesis, ribose-5P => PRPP (M00005)
  Pentose phosphate pathway, archaea, fructose-6P => ribose-5P (M00580)
